A KEGG organism pathway
Organism: Cronobacter sakazakii ATCC BAA-894 (Prokaryotes > Bacteria > Enterobacteria > Cronobacter)
The steps and any description are KEGG's general ones. This genome's genes are matched to them by orthology.

Reaction sequence 1 (genes listed for only part of it):
(1) L-Glutamate => 4-Aminobutanoate. Reaction R00261. No gene is listed for this step.
(2) 4-Aminobutanoate <=> Succinate semialdehyde. 4-Aminobutanoate + 2-Oxoglutarate <=> Succinate semialdehyde + L-Glutamate (R01648, EC 2.6.1.19). Catalysed by 4-aminobutyrate aminotransferase: ESA_04278; 4-aminobutyrate aminotransferase / (S)-3-amino-2-methylpropionate transaminase / 5-aminovalerate transaminase: ESA_01203.
(3) Succinate semialdehyde => Succinate. Succinate semialdehyde + NAD+ + H2O <=> Succinate + NADH + H+ (R00713, EC 1.2.1.16, 1.2.1.24). Catalysed by succinate-semialdehyde dehydrogenase / glutarate-semialdehyde dehydrogenase: ESA_03627; succinate-semialdehyde dehydrogenase: ESA_01815. Alternatively: Succinate semialdehyde + NADP+ + H2O <=> Succinate + NADPH + H+ (R00714, EC 1.2.1.16, 1.2.1.79). Catalysed by succinate-semialdehyde dehydrogenase / glutarate-semialdehyde dehydrogenase: ESA_03627; succinate-semialdehyde dehydrogenase: ESA_01815.

Further reactions:
L-Glutamate <=> Ammonia + 2-Oxoglutarate. L-Glutamate + NADP+ + H2O <=> 2-Oxoglutarate + Ammonia + NADPH + H+ (R00248, EC 1.4.1.13). Catalysed by glutamate synthase (NADPH) large chain: ESA_03606; glutamate synthase (NADPH) small chain: ESA_03607.
L-Glutamine + 2-Oxoglutarate => L-Glutamate. 2 L-Glutamate + NADP+ <=> L-Glutamine + 2-Oxoglutarate + NADPH + H+ (R00114, EC 1.4.1.13). Catalysed by glutamate synthase (NADPH) large chain: ESA_03606; glutamate synthase (NADPH) small chain: ESA_03607.
L-Glutamate => L-Glutamine. ATP + L-Glutamate + Ammonia <=> ADP + Orthophosphate + L-Glutamine (R00253, EC 6.3.1.2). Catalysed by glutamine synthetase: ESA_04048.
L-Glutamine => Ammonia + L-Glutamate. L-Glutamine + H2O <=> L-Glutamate + Ammonia (R00256, EC 3.5.1.2, 6.3.5.5). Catalysed by glutaminase: ESA_01818; carbamoyl-phosphate synthase large subunit: ESA_03297; carbamoyl-phosphate synthase small subunit: ESA_03298.
L-Glutamine => Carbamoyl phosphate. 2 ATP + L-Glutamine + HCO3- + H2O <=> 2 ADP + Orthophosphate + L-Glutamate + Carbamoyl phosphate (R00575, EC 6.3.5.5). Catalysed by carbamoyl-phosphate synthase large subunit: ESA_03297; carbamoyl-phosphate synthase small subunit: ESA_03298.
2-Oxoglutaramate => 2-Oxoglutarate. 2-Oxoglutaramate + H2O <=> 2-Oxoglutarate + Ammonia (R00269, EC 3.5.1.3). Catalysed by omega-amidase: ESA_03122.
L-Glutamine => D-Glucosamine 6-phosphate. L-Glutamine + D-Fructose 6-phosphate <=> L-Glutamate + D-Glucosamine 6-phosphate (R00768, EC 2.6.1.16). Catalysed by glutamine---fructose-6-phosphate transaminase (isomerizing): ESA_04001.
L-Glutamine => 5-Phosphoribosylamine. 5-Phosphoribosylamine + Diphosphate + L-Glutamate <=> L-Glutamine + 5-Phospho-alpha-D-ribose 1-diphosphate + H2O (R01072, EC 2.4.2.14). Catalysed by amidophosphoribosyltransferase: ESA_00904.
(S)-1-Pyrroline-5-carboxylate <=> L-Glutamate. (S)-1-Pyrroline-5-carboxylate + NAD+ + 2 H2O <=> L-Glutamate + NADH + H+ (R00707, EC 1.2.1.88). Catalysed by RHH-type transcriptional regulator, proline utilization regulon repressor / proline dehydrogenase / delta 1-pyrroline-5-carboxylate dehydrogenase: ESA_02357.
(S)-1-Pyrroline-5-carboxylate <=> L-Glutamate. (S)-1-Pyrroline-5-carboxylate + NADP+ + 2 H2O <=> L-Glutamate + NADPH + H+ (R00708, EC 1.2.1.88). Catalysed by RHH-type transcriptional regulator, proline utilization regulon repressor / proline dehydrogenase / delta 1-pyrroline-5-carboxylate dehydrogenase: ESA_02357.
L-Alanine <=> Pyruvate. L-Alanine + 2-Oxoglutarate <=> Pyruvate + L-Glutamate (R00258, EC 2.6.1.2). Catalysed by alanine-synthesizing transaminase: ESA_00929.
2-Oxosuccinamate => Oxaloacetate. 2-Oxosuccinamate + H2O <=> Oxaloacetate + Ammonia (R00348, EC 3.5.1.3). Catalysed by omega-amidase: ESA_03122.
L-Aspartate <=> Oxaloacetate. L-Aspartate + 2-Oxoglutarate <=> Oxaloacetate + L-Glutamate (R00355, EC 2.6.1.1). Catalysed by aspartate aminotransferase: ESA_02414.
L-Aspartate => Oxaloacetate. L-Aspartate + H2O + Oxygen <=> Oxaloacetate + Ammonia + Hydrogen peroxide (R00357, EC 1.4.3.16). Catalysed by L-aspartate oxidase: ESA_00684.
L-Aspartate => L-Asparagine. ATP + L-Aspartate + Ammonia <=> AMP + Diphosphate + L-Asparagine (R00483, EC 6.3.1.1). Catalysed by aspartate--ammonia ligase: ESA_04018.
L-Asparagine => L-Aspartate. L-Asparagine + H2O <=> L-Aspartate + Ammonia (R00485, EC 3.5.1.1). Catalysed by L-asparaginase: ESA_02166.
L-Aspartate => Fumarate. L-Aspartate <=> Fumarate + Ammonia (R00490, EC 4.3.1.1). Catalysed by aspartate ammonia-lyase: ESA_00151.
L-Aspartate <=> L-Asparagine. ATP + L-Aspartate + L-Glutamine + H2O <=> AMP + Diphosphate + L-Asparagine + L-Glutamate (R00578, EC 6.3.5.4). Catalysed by asparagine synthase (glutamine-hydrolysing): ESA_02665.
L-Aspartate => N6-(1,2-Dicarboxyethyl)-AMP. GTP + IMP + L-Aspartate <=> GDP + Orthophosphate + N6-(1,2-Dicarboxyethyl)-AMP (R01135, EC 6.3.4.4). Catalysed by adenylosuccinate synthase: ESA_00187.
N6-(1,2-Dicarboxyethyl)-AMP => Fumarate. N6-(1,2-Dicarboxyethyl)-AMP <=> Fumarate + AMP (R01083, EC 4.3.2.2). Catalysed by adenylosuccinate lyase: ESA_02215.
L-Aspartate => N-Carbamoyl-L-aspartate. Carbamoyl phosphate + L-Aspartate <=> Orthophosphate + N-Carbamoyl-L-aspartate (R01397, EC 2.1.3.2). Catalysed by aspartate carbamoyltransferase catalytic subunit: ESA_03481; aspartate carbamoyltransferase regulatory subunit: ESA_03482.
L-Aspartate => N-(L-Arginino)succinate. ATP + L-Citrulline + L-Aspartate <=> AMP + Diphosphate + N-(L-Arginino)succinate (R01954, EC 6.3.4.5). Catalysed by argininosuccinate synthase: ESA_03807.
N-(L-Arginino)succinate => Fumarate. N-(L-Arginino)succinate <=> Fumarate + L-Arginine (R01086, EC 4.3.2.1). Catalysed by argininosuccinate lyase: ESA_03806.

Compounds on the reference map, across all species:
Ammonia; Pyruvate; L-Glutamate; 2-Oxoglutarate; Oxaloacetate; L-Alanine; Succinate; L-Aspartate; L-Glutamine; Fumarate; L-Asparagine; Citrate; Carbamoyl phosphate; Succinate semialdehyde; 4-Aminobutanoate; D-Glucosamine 6-phosphate; D-Aspartate; N-Carbamoyl-L-aspartate; 2-Oxoglutaramate; N-Acetyl-L-aspartate; 2-Oxosuccinamate; 5-Phosphoribosylamine; N-(L-Arginino)succinate; N6-(1,2-Dicarboxyethyl)-AMP; (S)-1-Pyrroline-5-carboxylate; N-Acetylaspartylglutamate; beta-Citryl-L-glutamate; N-Acetylaspartylglutamylglutamate

The pathway described above: Alanine, aspartate and glutamate metabolism - Cronobacter sakazakii ATCC BAA-894
KEGG pathway esa00250
Class: Metabolism > Amino acid metabolism

Related pathways:
Glycolysis / Gluconeogenesis; Citrate cycle (TCA cycle); Arginine biosynthesis; Purine metabolism; Pyrimidine metabolism; Glycine, serine and threonine metabolism; Monobactam biosynthesis; Lysine biosynthesis; Arginine and proline metabolism; Histidine metabolism; beta-Alanine metabolism; Cyanoamino acid metabolism; D-Amino acid metabolism; Glutathione metabolism; Amino sugar and nucleotide sugar metabolism; Pyruvate metabolism; Glyoxylate and dicarboxylate metabolism; Butanoate metabolism; C5-Branched dibasic acid metabolism; Nicotinate and nicotinamide metabolism; Pantothenate and CoA biosynthesis; Porphyrin metabolism; Nitrogen metabolism
